Pathway: Protein processing in endoplasmic reticulum - Mycobacterium marinum E11
KEGG pathway mmae04141
Organism: Mycobacterium marinum E11 (Prokaryotes > Bacteria > Actinomycetota > Mycobacterium)
Genes are placed on KEGG's reference pathway by orthology. The organism may not use every step.
Only part of this genome's gene assignments is listed here.
Class: Genetic Information Processing > Folding, sorting and degradation

Genes:
- htpG (MMARE11_34380): molecular chaperone HtpG [K04079]
